A KEGG organism pathway
Organism: Enterobacter sp. E20 (Prokaryotes > Bacteria > Enterobacteria > Enterobacter)
The steps and any description are KEGG's general ones. This genome's genes are matched to them by orthology.
Only part of this genome's gene assignments is listed here.

## Reactions
- cis-beta-D-Glucosyl-2-hydroxycinnamate => cis-2-Hydroxycinnamate. cis-beta-D-Glucosyl-2-hydroxycinnamate + H2O <=> cis-2-Hydroxycinnamate + D-Glucose (R04998, EC 3.2.1.21). Catalysed by beta-glucosidase: NI40_014975.

This pathway is Biosynthesis of various plant secondary metabolites - Enterobacter sp. E20.
KEGG pathway enx00999
Class: Metabolism > Biosynthesis of other secondary metabolites
